AGORA2 Streptococcus pneumoniae 2072047: Fructose and mannose metabolism
Organism: Streptococcus pneumoniae 2072047
6 reactions and 7 genes.

1. D-Fructose 1-Phosphate D-Glyceraldehyde-3-Phosphate-Lyase (FBA2), EC 4.1.2.13
   D-Fructose 1-phosphate <=> Dihydroxyacetone phosphate + D-Glyceraldehyde  (cytosol)
   Genes: AMCSP08_RS07215

2. L-fucose isomerase (FCI), EC 5.3.1.25
   L-fucose <=> L-fuculose  (cytosol)
   Genes: AMCSP08_RS14475

3. L-fuculokinase (FCLK), EC 2.7.1.51
   ATP + L-fuculose => ADP + L-Fuculose 1-phosphate + H+  (cytosol)
   Genes: AMCSP08_RS14515

4. Hexokinase (D-Fructose:ATP) (HEX7), EC 2.7.1.1, 2.7.1.4
   ATP + D-Fructose => ADP + D-Fructose 6-phosphate + H+  (cytosol)
   Genes: AMCSP08_RS12105

5. Mannose-6-Phosphate Isomerase (MAN6PI), EC 5.3.1.8
   D-Mannose 6-phosphate <=> D-Fructose 6-phosphate  (cytosol)
   Genes: AMCSP08_RS07765

6. Alpha-galactosidase (EC 3.2.1.22) (MANA4)
   H2O + mannotriose (beta-1,4) <=> D-Galactose + Melibiose  (cytosol)
   Genes: AMCSP08_RS0104485 or AMCSP08_RS13020

Genes: AMCSP08_RS07215, AMCSP08_RS14475, AMCSP08_RS14515, AMCSP08_RS12105, AMCSP08_RS07765, AMCSP08_RS0104485, AMCSP08_RS13020